A KEGG organism pathway
Organism: Marivirga harenae (Prokaryotes > Bacteria > Bacteroidota > Marivirga)
Genes are placed on KEGG's reference pathway by orthology. The organism may not use every step.

Reaction sequence 1:
1) ADP => dADP. dADP + Thioredoxin disulfide + H2O <=> Thioredoxin + ADP (R02017, EC 1.17.4.1). Catalysed by ribonucleoside-diphosphate reductase alpha chain: Q3Y49_08205; ribonucleoside-diphosphate reductase beta chain: Q3Y49_08200.
2) dADP <=> dATP. ATP + dADP <=> ADP + dATP (R01137, EC 2.7.4.6). Catalysed by nucleoside-diphosphate kinase: Q3Y49_06340.
3) New starting compound: GDP => dGDP. dGDP + Thioredoxin disulfide + H2O <=> GDP + Thioredoxin (R02019, EC 1.17.4.1). Catalysed by ribonucleoside-diphosphate reductase alpha chain: Q3Y49_08205; ribonucleoside-diphosphate reductase beta chain: Q3Y49_08200.
4) dGDP <=> dGTP. ATP + dGDP <=> ADP + dGTP (R01857, EC 2.7.4.6). Catalysed by nucleoside-diphosphate kinase: Q3Y49_06340.
5) New starting compound: CDP => dCDP. dCDP + Thioredoxin disulfide + H2O <=> Thioredoxin + CDP (R02024, EC 1.17.4.1). Catalysed by ribonucleoside-diphosphate reductase alpha chain: Q3Y49_08205; ribonucleoside-diphosphate reductase beta chain: Q3Y49_08200.
6) dCDP <=> dCTP. ATP + dCDP <=> ADP + dCTP (R02326, EC 2.7.4.6). Catalysed by nucleoside-diphosphate kinase: Q3Y49_06340.
7) New starting compound: UDP <=> dUDP. dUDP + Thioredoxin disulfide + H2O <=> Thioredoxin + UDP (R02018, EC 1.17.4.1). Catalysed by ribonucleoside-diphosphate reductase alpha chain: Q3Y49_08205; ribonucleoside-diphosphate reductase beta chain: Q3Y49_08200.
8) dUDP <=> dUTP. ATP + dUDP <=> ADP + dUTP (R02331, EC 2.7.4.6). Catalysed by nucleoside-diphosphate kinase: Q3Y49_06340.

Reaction sequence 2:
1) IMP => Xanthosine 5'-phosphate. IMP + NAD+ + H2O <=> Xanthosine 5'-phosphate + NADH + H+ (R01130, EC 1.1.1.205). Catalysed by IMP dehydrogenase: guaB (Q3Y49_04130).
2) Xanthosine 5'-phosphate => GMP. ATP + Xanthosine 5'-phosphate + Ammonia <=> AMP + Diphosphate + GMP (R01230, EC 6.3.5.2). Catalysed by GMP synthase (glutamine-hydrolysing): guaA (Q3Y49_00390). Alternatively: ATP + Xanthosine 5'-phosphate + L-Glutamine + H2O <=> AMP + Diphosphate + GMP + L-Glutamate (R01231, EC 6.3.5.2). Catalysed by GMP synthase (glutamine-hydrolysing): guaA.
3) GMP <=> GDP. ATP + GMP <=> ADP + GDP (R00332, EC 2.7.4.8). Catalysed by guanylate kinase: gmk (Q3Y49_08165).
4) GDP <=> GTP. ATP + GDP <=> ADP + GTP (R00330, EC 2.7.4.6). Catalysed by nucleoside-diphosphate kinase: Q3Y49_06340.

Reaction sequence 3:
1) UMP <=> UDP. ATP + UMP <=> ADP + UDP (R00158, EC 2.7.4.22). Catalysed by uridylate kinase: pyrH (Q3Y49_09045).
2) UDP <=> UTP. ATP + UDP <=> ADP + UTP (R00156, EC 2.7.4.6). Catalysed by nucleoside-diphosphate kinase: Q3Y49_06340.
3) UTP => CTP. ATP + UTP + Ammonia <=> ADP + Orthophosphate + CTP (R00571, EC 6.3.4.2). Catalysed by CTP synthase: Q3Y49_14000. Alternatively: ATP + UTP + L-Glutamine + H2O <=> ADP + Orthophosphate + CTP + L-Glutamate (R00573, EC 6.3.4.2). Catalysed by CTP synthase: Q3Y49_14000.
4) CTP <=> CDP. ATP + CDP <=> ADP + CTP (R00570, EC 2.7.4.6). Catalysed by nucleoside-diphosphate kinase: Q3Y49_06340.

Reaction sequence 4:
1) IMP => N6-(1,2-Dicarboxyethyl)-AMP. GTP + IMP + L-Aspartate <=> GDP + Orthophosphate + N6-(1,2-Dicarboxyethyl)-AMP (R01135, EC 6.3.4.4). Catalysed by adenylosuccinate synthase: Q3Y49_17935.
2) N6-(1,2-Dicarboxyethyl)-AMP => AMP. N6-(1,2-Dicarboxyethyl)-AMP <=> Fumarate + AMP (R01083, EC 4.3.2.2). Catalysed by adenylosuccinate lyase: purB (Q3Y49_11900).
3) AMP <=> ADP. ATP + AMP <=> 2 ADP (R00127, EC 2.7.4.3). Catalysed by adenylate kinase: Q3Y49_07085.
4) ADP <=> ATP. ATP + NDP <=> ADP + Nucleoside triphosphate (R00331, EC 2.7.4.6). Catalysed by nucleoside-diphosphate kinase: Q3Y49_06340.

Reaction sequence 5 (genes listed for only part of it):
1) UDP <=> dUDP. Reaction R02018 (Q3Y49_08205, Q3Y49_08200), as in step 7 of reaction sequence 1.
2) dUDP <=> dUTP. Reaction R02331 (Q3Y49_06340), as in step 8 of reaction sequence 1.
3) dUTP => dUMP. dUTP + H2O <=> dUMP + Diphosphate (R02100, EC 3.6.1.23). Catalysed by dUTP diphosphatase: dut (Q3Y49_09655).
4) dUMP => dTMP. dUMP + 5,10-Methylenetetrahydrofolate <=> Dihydrofolate + dTMP (R02101, EC 2.1.1.45). Catalysed by thymidylate synthase: Q3Y49_13055.
5) dTMP => dTDP. Reaction R02094. No gene is listed for this step.
6) dTDP <=> dTTP. ATP + dTDP <=> ADP + dTTP (R02093, EC 2.7.4.6). Catalysed by nucleoside-diphosphate kinase: Q3Y49_06340.

Reaction sequence 6 (genes listed for only part of it):
1) GMP => Guanosine. GMP + H2O <=> Guanosine + Orthophosphate (R01227, EC 3.1.3.5). Catalysed by 5'/3'-nucleotidase: surE (Q3Y49_12565).
2) Guanosine <=> Guanine. Guanosine + Orthophosphate <=> Guanine + alpha-D-Ribose 1-phosphate (R02147, EC 2.4.2.1). Catalysed by purine-nucleoside phosphorylase: Q3Y49_09015.
3) Guanine => Xanthine. Reaction R01676. No gene is listed for this step.
4) Xanthine => Urate. Reaction R02103 or R02107. No gene is listed for this step.

Further reactions:
* IMP => Inosine. IMP + H2O <=> Inosine + Orthophosphate (R01126, EC 3.1.3.5). Catalysed by 5'/3'-nucleotidase: surE.
* AMP => Adenosine. AMP + H2O <=> Adenosine + Orthophosphate (R00183, EC 3.1.3.5). Catalysed by 5'/3'-nucleotidase: surE.
* Inosine <=> Hypoxanthine. Inosine + Orthophosphate <=> Hypoxanthine + alpha-D-Ribose 1-phosphate (R01863, EC 2.4.2.1). Catalysed by purine-nucleoside phosphorylase: Q3Y49_09015.
* AMP => Adenine. AMP + H2O <=> Adenine + D-Ribose 5-phosphate (R00182, EC 3.2.2.4). Catalysed by AMP nucleosidase: Q3Y49_12365.
* Adenine <=> AMP. AMP + Diphosphate <=> Adenine + 5-Phospho-alpha-D-ribose 1-diphosphate (R00190, EC 2.4.2.7). Catalysed by adenine phosphoribosyltransferase: Q3Y49_07450.
* Hypoxanthine => IMP. IMP + Diphosphate <=> Hypoxanthine + 5-Phospho-alpha-D-ribose 1-diphosphate (R01132, EC 2.4.2.8). Catalysed by hypoxanthine phosphoribosyltransferase: hpt (Q3Y49_07080).
* dGTP => Deoxyguanosine. dGTP + H2O <=> Deoxyguanosine + Triphosphate (R01856, EC 3.1.5.1). Catalysed by dGTPase: Q3Y49_05560.
* dGMP => Deoxyguanosine. dGMP + H2O <=> Deoxyguanosine + Orthophosphate (R01968, EC 3.1.3.5). Catalysed by 5'/3'-nucleotidase: surE.
* Deoxyguanosine <=> Guanine. Deoxyguanosine + Orthophosphate <=> Guanine + 2-Deoxy-D-ribose 1-phosphate (R01969, EC 2.4.2.1). Catalysed by purine-nucleoside phosphorylase: Q3Y49_09015.
* Guanine => GMP. GMP + Diphosphate <=> Guanine + 5-Phospho-alpha-D-ribose 1-diphosphate (R01229, EC 2.4.2.8). Catalysed by hypoxanthine phosphoribosyltransferase: hpt.
* dGMP <=> dGDP. ATP + dGMP <=> ADP + dGDP (R02090, EC 2.7.4.8). Catalysed by guanylate kinase: gmk.
* Uracil => UMP. UMP + Diphosphate <=> Uracil + 5-Phospho-alpha-D-ribose 1-diphosphate (R00966, EC 2.4.2.9). Catalysed by uracil phosphoribosyltransferase: upp (Q3Y49_07070); pyrimidine operon attenuation protein / uracil phosphoribosyltransferase: pyrR (Q3Y49_12795), Q3Y49_14965.
* UMP => Uridine. UMP + H2O <=> Uridine + Orthophosphate (R00963, EC 3.1.3.5). Catalysed by 5'/3'-nucleotidase: surE.
* Uridine => UMP. ATP + Uridine <=> ADP + UMP (R00964, EC 2.7.1.48). Catalysed by uridine kinase: udk (Q3Y49_06370).
* Uridine => UMP. GTP + Uridine <=> GDP + UMP (R00968, EC 2.7.1.48). Catalysed by uridine kinase: udk.
* Uridine <=> Uracil. Uridine + Orthophosphate <=> Uracil + alpha-D-Ribose 1-phosphate (R01876, EC 2.4.2.3). Catalysed by uridine phosphorylase: Q3Y49_17725.
* CMP => Cytidine. CMP + H2O <=> Cytidine + Orthophosphate (R00511, EC 3.1.3.5). Catalysed by 5'/3'-nucleotidase: surE.
* Cytidine => CMP. ATP + Cytidine <=> ADP + CMP (R00513, EC 2.7.1.48). Catalysed by uridine kinase: udk.
* CMP <=> CDP. ATP + CMP <=> ADP + CDP (R00512, EC 2.7.4.25). Catalysed by CMP/dCMP kinase: cmk (Q3Y49_08700).
* Cytidine => CMP. GTP + Cytidine <=> GDP + CMP (R00517, EC 2.7.1.48). Catalysed by uridine kinase: udk.
* Cytidine => Uridine. Cytidine + H2O <=> Uridine + Ammonia (R01878, EC 3.5.4.5). Catalysed by cytidine deaminase: Q3Y49_18605.
* dCMP => dUMP. dCMP + H2O <=> dUMP + Ammonia (R01663, EC 3.5.4.12). Catalysed by dCMP deaminase: Q3Y49_12590.
* dUMP => Deoxyuridine. dUMP + H2O <=> Deoxyuridine + Orthophosphate (R02102, EC 3.1.3.5). Catalysed by 5'/3'-nucleotidase: surE.
* Deoxyuridine => dUMP. ATP + Deoxyuridine <=> ADP + dUMP (R02099, EC 2.7.1.21). Catalysed by thymidine kinase: Q3Y49_05715.
* dCMP => Deoxycytidine. dCMP + H2O <=> Deoxycytidine + Orthophosphate (R01664, EC 3.1.3.5). Catalysed by 5'/3'-nucleotidase: surE.
* Deoxycytidine => dCMP. ATP + Deoxycytidine <=> ADP + dCMP (R01666, EC 2.7.1.74). Catalysed by deoxyadenosine/deoxycytidine kinase: Q3Y49_07215.
* dCMP <=> dCDP. ATP + dCMP <=> ADP + dCDP (R01665, EC 2.7.4.25). Catalysed by CMP/dCMP kinase: cmk.
* Deoxycytidine => Deoxyuridine. Deoxycytidine + H2O <=> Deoxyuridine + Ammonia (R02485, EC 3.5.4.5). Catalysed by cytidine deaminase: Q3Y49_18605.
* dTMP => Thymidine. dTMP + H2O <=> Thymidine + Orthophosphate (R01569, EC 3.1.3.5). Catalysed by 5'/3'-nucleotidase: surE.
* Thymidine => dTMP. ATP + Thymidine <=> ADP + dTMP (R01567, EC 2.7.1.21). Catalysed by thymidine kinase: Q3Y49_05715.
* dTTP => dTMP. dTTP + H2O <=> dTMP + Diphosphate (R11323, EC 3.6.1.-). Catalysed by nucleoside triphosphate pyrophosphatase: Q3Y49_08330.
* Adenosine <=> Adenine. Adenosine + Orthophosphate <=> Adenine + alpha-D-Ribose 1-phosphate (R01561, EC 2.4.2.1). Catalysed by purine-nucleoside phosphorylase: Q3Y49_09015.
* Xanthine => Xanthosine 5'-phosphate. Xanthosine 5'-phosphate + Diphosphate <=> Xanthine + 5-Phospho-alpha-D-ribose 1-diphosphate (R02142, EC 2.4.2.8). Catalysed by hypoxanthine phosphoribosyltransferase: hpt.
* Xanthosine 5'-phosphate => Xanthosine. Xanthosine 5'-phosphate + H2O <=> Xanthosine + Orthophosphate (R02719, EC 3.1.3.5). Catalysed by 5'/3'-nucleotidase: surE.
* Xanthosine <=> Xanthine. Xanthosine + Orthophosphate <=> Xanthine + alpha-D-Ribose 1-phosphate (R02297, EC 2.4.2.1). Catalysed by purine-nucleoside phosphorylase: Q3Y49_09015.
* UTP => UMP. UTP + H2O <=> UMP + Diphosphate (R00662, EC 3.6.1.-). Catalysed by nucleoside triphosphate pyrophosphatase: Q3Y49_08330.
* CTP => CMP. CTP + H2O <=> CMP + Diphosphate (R00515, EC 3.6.1.-). Catalysed by nucleoside triphosphate pyrophosphatase: Q3Y49_08330.
* XTP => Xanthosine 5'-phosphate. XTP + H2O <=> Xanthosine 5'-phosphate + Diphosphate (R02720, EC 3.6.1.66). Catalysed by XTP/dITP diphosphohydrolase: Q3Y49_06365.
* dIDP <=> dITP. ATP + dIDP <=> ADP + dITP (R03530, EC 2.7.4.6). Catalysed by nucleoside-diphosphate kinase: Q3Y49_06340.
* dITP => 2'-Deoxyinosine 5'-phosphate. dITP + H2O <=> 2'-Deoxyinosine 5'-phosphate + Diphosphate (R03531, EC 3.6.1.66). Catalysed by XTP/dITP diphosphohydrolase: Q3Y49_06365.
* 2'-Deoxyinosine 5'-phosphate => Deoxyinosine. 2'-Deoxyinosine 5'-phosphate + H2O <=> Deoxyinosine + Orthophosphate (R12958, EC 3.1.3.5). Catalysed by 5'/3'-nucleotidase: surE.
* Deoxyinosine <=> Hypoxanthine. Deoxyinosine + Orthophosphate <=> Hypoxanthine + 2-Deoxy-D-ribose 1-phosphate (R02748, EC 2.4.2.1). Catalysed by purine-nucleoside phosphorylase: Q3Y49_09015.
* XTP => XDP. XTP + H2O <=> XDP + Orthophosphate (R12589, EC 3.6.1.73). Catalysed by inosine/xanthosine triphosphatase: yjjX (Q3Y49_18050).
* ITP => IDP. ITP + H2O <=> IDP + Orthophosphate (R00719, EC 3.6.1.73). Catalysed by inosine/xanthosine triphosphatase: yjjX.
* IDP <=> ITP. ATP + IDP <=> ADP + ITP (R00722, EC 2.7.4.6). Catalysed by nucleoside-diphosphate kinase: Q3Y49_06340.
* dAMP <=> dADP. ATP + dAMP <=> ADP + dADP (R01547, EC 2.7.4.3). Catalysed by adenylate kinase: Q3Y49_07085.
* dAMP => Deoxyadenosine. dAMP + H2O <=> Deoxyadenosine + Orthophosphate (R02088, EC 3.1.3.5). Catalysed by 5'/3'-nucleotidase: surE.
* Deoxyadenosine => dAMP. ATP + Deoxyadenosine <=> ADP + dAMP (R02089, EC 2.7.1.76). Catalysed by deoxyadenosine/deoxycytidine kinase: Q3Y49_07215.
* Deoxyadenosine <=> Adenine. Deoxyadenosine + Orthophosphate <=> Adenine + 2-Deoxy-D-ribose 1-phosphate (R02557, EC 2.4.2.1). Catalysed by purine-nucleoside phosphorylase: Q3Y49_09015.

Name of this pathway: Nucleotide metabolism - Marivirga harenae
KEGG pathway mhaa01232
Class: Pathway map

Modules complete in this genome:
* Adenine ribonucleotide biosynthesis, IMP => ADP,ATP (M00049)
* Guanine ribonucleotide biosynthesis, IMP => GDP,GTP (M00050)
* Pyrimidine ribonucleotide biosynthesis, UMP => UDP/UTP,CDP/CTP (M00052)
* Deoxyribonucleotide biosynthesis, ADP/GDP/CDP/UDP => dATP/dGTP/dCTP/dUTP (M00053)
